AGORA2 Escherichia coli O104 H4 str 11 4522: genome-scale metabolic model of Escherichia coli O104 H4 str 11 4522 (version 2.01)
AGORA2 reconstructs the metabolism of human-associated microbes: drafts from KBase/ModelSEED refined with the DEMETER pipeline (Heinken et al. 2023, PMID 36658342).

The model has 3625 reactions, 3139 metabolites and 1394 genes. Metabolites by compartment: cytosol 2015, extracellular space 562, periplasm 562.

Subsystems (reactions, genes):
- Transport, periplasmatic: 1159, 0
- Exchange/demand reaction: 582, 115
- Glycerophospholipid metabolism: 205, 76
- Drug metabolism: 185, 4
- Fatty acid synthesis: 132, 11
- Nucleotide interconversion: 86, 74
- Arginine and proline metabolism: 44, 65
- Reactions with no subsystem: 41, 20
- Cell wall biosynthesis: 39, 36
- Glycolysis/gluconeogenesis: 38, 70
- Pyruvate metabolism: 35, 71
- Xenobiotics metabolism: 34, 43
- Pentose and glucuronate interconversions: 33, 48
- Phenylalanine metabolism: 33, 41
- Fructose and mannose metabolism: 33, 53
- Valine, leucine, and isoleucine metabolism: 32, 36
- Pentose phosphate pathway: 32, 44
- Lipopolysaccharide biosynthesis: 31, 32
- Methionine and cysteine metabolism: 30, 42
- Ubiquinone and other terpenoid-quinone biosynthesis: 29, 18
- Folate metabolism: 29, 36
- Citric acid cycle: 26, 38
- Starch and sucrose metabolism: 25, 29
- Flavonoid, isoflavonoid, and polyphenol metabolism: 24, 22
- Glycine, serine, alanine, and threonine metabolism: 23, 44
- Pyrimidine synthesis: 23, 22
- Lysine metabolism: 21, 24
- Fatty acid oxidation: 21, 20
- Vitamin B12 metabolism: 21, 14
- Glyoxylate and dicarboxylate metabolism: 20, 41
- Aminosugar metabolism: 20, 36
- NAD metabolism: 20, 27
- Terpenoid backbone biosynthesis: 20, 16
- Biotin metabolism: 19, 12
- Tryptophan metabolism: 18, 25
- Peptide metabolism: 18, 10
- Propanoate metabolism: 17, 30
- Purine catabolism: 17, 25
- Galactose metabolism: 17, 23
- Pyrimidine catabolism: 16, 20
- Histidine metabolism: 16, 18
- Vitamin B6 metabolism: 15, 19
- Miscellaneous: 15, 32
- Thiamine metabolism: 15, 23
- Vitamin B2 metabolism: 14, 18
- CoA synthesis: 13, 11
- Glutamate metabolism: 13, 21
- Sulfur metabolism: 13, 21
- Purine synthesis: 13, 13
- Sphingolipid metabolism: 13, 7
- Glutathione metabolism: 12, 24
- Alanine and aspartate metabolism: 12, 18
- Inositol phosphate metabolism: 11, 10
- Tyrosine metabolism: 9, 22
- Butanoate metabolism: 9, 8
- Urea cycle: 9, 20
- Heme synthesis: 9, 10
- Ascorbate and aldarate metabolism: 8, 10
- Beta-alanine metabolism: 8, 19
- N-glycan degradation: 7, 7
- Nitrogen metabolism: 7, 6
- Bile acid metabolism: 6, 2
- Plant polysaccharide degradation: 6, 6
- Nucleotide sugar metabolism: 6, 11
- Others: 6, 8
- Vitamin A metabolism: 6, 15
- Methane metabolism: 5, 6
- O-glycan degradation: 5, 3
- Unassigned: 5, 9
- Aminobenzoate degradation: 4, 5
- Nucleotide salvage pathway: 4, 6
- Phenylpropanoid biosynthesis: 4, 2
- Cholesterol metabolism: 4, 4
- Squalene and cholesterol synthesis: 4, 9
- Geraniol degradation: 4, 9
- Zeatin biosynthesis: 3, 4
- Fluorobenzoate degradation: 3, 1
- Benzoate degradation: 3, 2
- Steroid metabolism: 3, 5
- Tetrahydrobiopterin metabolism: 3, 2
- Fatty acid biosynthesis: 3, 2
- Selenoamino acid metabolism: 3, 5
- ROS detoxification: 3, 9
- Toluene degradation: 2, 3
- Atrazine degradation: 2, 2
- Oxidative phosphorylation: 2, 3
- Biosynthesis of siderophore group nonribosomal peptides: 2, 3
- Polyketide sugar unit biosynthesis: 2, 1
- Nicotine degradation: 2, 2
- Primary amine metabolism: 2, 2
- Diterpenoid biosynthesis: 2, 1
- tRNA Charging: 2, 3
- Bile acid synthesis: 2, 12
- Taurine and hypotaurine metabolism: 2, 7
- Histone phosphorylation: 2, 5
- Limonene and pinene degradation: 2, 3
- Naphthalene degradation: 2, 2
- CoA catabolism: 2, 3
- Carbon fixation pathways in prokaryotes: 1, 4
- Glycine, serine and threonine metabolism: 1, 1
- Ether lipid metabolism: 1, 1
- Transport, extracellular: 1, 0
- C5-branched dibasic acid metabolism: 1, 2
- Heparan sulfate degradation: 1, 2
- Glycosphingolipid metabolism: 1, 1
- Arachidonic acid metabolism: 1, 2
- D-Arginine and D-ornithine metabolism: 1, 2
- Cyanoamino acid metabolism: 1, 3
- Lipoate metabolism: 1, 2
- Carbon fixation in photosynthetic organisms: 1, 1
- Isoquinoline alkaloid biosynthesis: 1, 1